Metabolic pathways - Luteolibacter luteus (part 2 of 7)
KEGG pathway luo01100
Organism: Luteolibacter luteus (Prokaryotes > Bacteria > Verrucomicrobiota > Luteolibacter)
The steps and any description are KEGG's general ones. This genome's genes are matched to them by orthology.

## Glycolysis (Embden-Meyerhof pathway), glucose => pyruvate (module M00001, complete in this genome)
9) 2-Phospho-D-glycerate <=> Phosphoenolpyruvate. Reaction R00658 (eno), as in step 2 of module M00003.
10) Phosphoenolpyruvate <=> Pyruvate. ATP + Pyruvate <=> ADP + Phosphoenolpyruvate (R00200, EC 2.7.1.40). Catalysed by pyruvate kinase: pyk (HHL09_01435).

## Methionine biosynthesis, aspartate => homoserine => methionine (module M00017, complete in this genome)
1) L-Aspartate <=> 4-Phospho-L-aspartate. ATP + L-Aspartate <=> ADP + 4-Phospho-L-aspartate (R00480, EC 2.7.2.4). Catalysed by aspartate kinase: HHL09_13490.
2) 4-Phospho-L-aspartate <=> L-Aspartate 4-semialdehyde. L-Aspartate 4-semialdehyde + Orthophosphate + NADP+ <=> 4-Phospho-L-aspartate + NADPH + H+ (R02291, EC 1.2.1.11). Catalysed by aspartate-semialdehyde dehydrogenase: HHL09_14970.
3) L-Aspartate 4-semialdehyde <=> L-Homoserine. L-Homoserine + NAD+ <=> L-Aspartate 4-semialdehyde + NADH + H+ (R01773, EC 1.1.1.3). Catalysed by homoserine dehydrogenase: HHL09_09135. Alternatively: L-Homoserine + NADP+ <=> L-Aspartate 4-semialdehyde + NADPH + H+ (R01775, EC 1.1.1.3). Catalysed by homoserine dehydrogenase: HHL09_09135.
4) L-Homoserine <=> O-Succinyl-L-homoserine. Succinyl-CoA + L-Homoserine <=> CoA + O-Succinyl-L-homoserine (R01777, EC 2.3.1.46). Catalysed by homoserine O-acetyltransferase/O-succinyltransferase: HHL09_19295.
5) O-Succinyl-L-homoserine <=> L-Cystathionine. O-Succinyl-L-homoserine + L-Cysteine <=> L-Cystathionine + Succinate (R03260, EC 2.5.1.48). Catalysed by cystathionine gamma-synthase: HHL09_20020.
6) From the product of step 3: L-Homoserine <=> O-Phospho-L-homoserine. ATP + L-Homoserine <=> ADP + O-Phospho-L-homoserine (R01771, EC 2.7.1.39). Catalysed by homoserine kinase: HHL09_14775.
7) O-Phospho-L-homoserine <=> L-Cystathionine. Reaction R13363. No gene is listed for this step.
8) L-Cystathionine <=> L-Homocysteine. L-Cystathionine + H2O <=> L-Homocysteine + Ammonia + Pyruvate (R01286, EC 4.4.1.13). Catalysed by cysteine-S-conjugate beta-lyase: HHL09_21395.
9) L-Homocysteine <=> L-Methionine. 5-Methyltetrahydropteroyltri-L-glutamate + L-Homocysteine <=> Tetrahydropteroyltri-L-glutamate + L-Methionine (R04405, EC 2.1.1.14). Catalysed by 5-methyltetrahydropteroyltriglutamate--homocysteine methyltransferase: metE (HHL09_24745).

## Lysine biosynthesis, DAP aminotransferase pathway, aspartate => lysine (module M00527, complete in this genome)
1) L-Aspartate <=> 4-Phospho-L-aspartate. Reaction R00480 (HHL09_13490), as in step 1 of module M00017.
2) 4-Phospho-L-aspartate <=> L-Aspartate 4-semialdehyde. Reaction R02291 (HHL09_14970), as in step 2 of module M00017.
3) L-Aspartate 4-semialdehyde <=> (2S,4S)-4-Hydroxy-2,3,4,5-tetrahydrodipicolinate. L-Aspartate 4-semialdehyde + Pyruvate <=> (2S,4S)-4-Hydroxy-2,3,4,5-tetrahydrodipicolinate + H2O (R10147, EC 4.3.3.7). Catalysed by 4-hydroxy-tetrahydrodipicolinate synthase: HHL09_02190.
4) (2S,4S)-4-Hydroxy-2,3,4,5-tetrahydrodipicolinate <=> 2,3,4,5-Tetrahydrodipicolinate. 2,3,4,5-Tetrahydrodipicolinate + NAD+ + H2O <=> (2S,4S)-4-Hydroxy-2,3,4,5-tetrahydrodipicolinate + NADH + H+ (R04198, EC 1.17.1.8). Catalysed by 4-hydroxy-tetrahydrodipicolinate reductase: HHL09_02195. Alternatively: 2,3,4,5-Tetrahydrodipicolinate + NADP+ + H2O <=> (2S,4S)-4-Hydroxy-2,3,4,5-tetrahydrodipicolinate + NADPH + H+ (R04199, EC 1.17.1.8). Catalysed by 4-hydroxy-tetrahydrodipicolinate reductase: HHL09_02195.
5) 2,3,4,5-Tetrahydrodipicolinate <=> LL-2,6-Diaminoheptanedioate. LL-2,6-Diaminoheptanedioate + 2-Oxoglutarate <=> 2,3,4,5-Tetrahydrodipicolinate + L-Glutamate + H2O (R07613, EC 2.6.1.83). Catalysed by LL-diaminopimelate aminotransferase: HHL09_10980.
6) LL-2,6-Diaminoheptanedioate <=> meso-2,6-Diaminoheptanedioate (R02735, EC 5.1.1.7). Catalysed by diaminopimelate epimerase: HHL09_02175.
7) meso-2,6-Diaminoheptanedioate <=> L-Lysine. meso-2,6-Diaminoheptanedioate <=> L-Lysine + CO2 (R00451, EC 4.1.1.20). Catalysed by diaminopimelate decarboxylase: lysA (HHL09_06925).

## Deoxyribonucleotide biosynthesis, ADP/GDP/CDP/UDP => dATP/dGTP/dCTP/dUTP (module M00053, complete in this genome)
1) ADP <=> dADP. dADP + Thioredoxin disulfide + H2O <=> Thioredoxin + ADP (R02017, EC 1.17.4.1). Catalysed by ribonucleoside-diphosphate reductase alpha chain: HHL09_10750; ribonucleoside-diphosphate reductase beta chain: HHL09_10760.
2) dADP <=> dATP. ATP + dADP <=> ADP + dATP (R01137, EC 2.7.4.6). Catalysed by nucleoside-diphosphate kinase: ndk (HHL09_02935).
3) New starting compound: GDP <=> dGDP. dGDP + Thioredoxin disulfide + H2O <=> GDP + Thioredoxin (R02019, EC 1.17.4.1). Catalysed by ribonucleoside-diphosphate reductase alpha chain: HHL09_10750; ribonucleoside-diphosphate reductase beta chain: HHL09_10760.
4) dGDP <=> dGTP. ATP + dGDP <=> ADP + dGTP (R01857, EC 2.7.4.6). Catalysed by nucleoside-diphosphate kinase: ndk.
5) New starting compound: CDP <=> dCDP. dCDP + Thioredoxin disulfide + H2O <=> Thioredoxin + CDP (R02024, EC 1.17.4.1). Catalysed by ribonucleoside-diphosphate reductase alpha chain: HHL09_10750; ribonucleoside-diphosphate reductase beta chain: HHL09_10760.
6) dCDP <=> dCTP. ATP + dCDP <=> ADP + dCTP (R02326, EC 2.7.4.6). Catalysed by nucleoside-diphosphate kinase: ndk.
7) New starting compound: UDP <=> dUDP. dUDP + Thioredoxin disulfide + H2O <=> Thioredoxin + UDP (R02018, EC 1.17.4.1). Catalysed by ribonucleoside-diphosphate reductase alpha chain: HHL09_10750; ribonucleoside-diphosphate reductase beta chain: HHL09_10760.
8) dUDP <=> dUTP. ATP + dUDP <=> ADP + dUTP (R02331, EC 2.7.4.6). Catalysed by nucleoside-diphosphate kinase: ndk.

## PreQ1 biosynthesis, GTP => 7-Aminomethyl-7-deazaguanine (module M00988, complete in this genome)
1) GTP <=> Formamidopyrimidine nucleoside triphosphate. Reaction R00428 (HHL09_01705), as in step 1 of module M00126.
2) Formamidopyrimidine nucleoside triphosphate <=> 2,5-Diaminopyrimidine nucleoside triphosphate. Reaction R05046 (HHL09_01705), as in step 2 of module M00126.
3) 2,5-Diaminopyrimidine nucleoside triphosphate <=> 2,5-Diamino-6-(5'-triphosphoryl-3',4'-trihydroxy-2'-oxopentyl)-amino-4-oxopyrimidine. Reaction R05048 (HHL09_01705), as in step 3 of module M00126.
4) 2,5-Diamino-6-(5'-triphosphoryl-3',4'-trihydroxy-2'-oxopentyl)-amino-4-oxopyrimidine <=> 7,8-Dihydroneopterin 3'-triphosphate. Reaction R04639 (HHL09_01705), as in step 4 of module M00126.
5) 7,8-Dihydroneopterin 3'-triphosphate <=> 6-Carboxy-5,6,7,8-tetrahydropterin. 7,8-Dihydroneopterin 3'-triphosphate + H2O <=> 6-Carboxy-5,6,7,8-tetrahydropterin + Acetaldehyde + Triphosphate (R09959, EC 4.1.2.50). Catalysed by 6-pyruvoyltetrahydropterin/6-carboxytetrahydropterin synthase: queD (HHL09_06705).
6) 6-Carboxy-5,6,7,8-tetrahydropterin <=> 7-Carboxy-7-carbaguanine. 6-Carboxy-5,6,7,8-tetrahydropterin <=> 7-Carboxy-7-carbaguanine + Ammonia (R10002, EC 4.3.99.3). Catalysed by 7-carboxy-7-deazaguanine synthase: HHL09_03435.
7) 7-Carboxy-7-carbaguanine <=> 7-Cyano-7-carbaguanine. 2 ATP + Ammonia + 7-Carboxy-7-carbaguanine <=> 2 AMP + 2 Diphosphate + 7-Cyano-7-carbaguanine (R09978, EC 6.3.4.20). Catalysed by 7-cyano-7-deazaguanine synthase: queC (HHL09_16655).
8) 7-Cyano-7-carbaguanine <=> 7-Aminomethyl-7-carbaguanine. 7-Aminomethyl-7-carbaguanine + 2 NADP+ <=> 7-Cyano-7-carbaguanine + 2 NADPH + 2 H+ (R07605, EC 1.7.1.13). Catalysed by 7-cyano-7-deazaguanine reductase: queF (HHL09_16660).

## Tryptophan biosynthesis, chorismate => tryptophan (module M00023, complete in this genome)
1) Chorismate <=> Anthranilate. Chorismate + Ammonia <=> Anthranilate + Pyruvate + H2O (R00985, EC 4.1.3.27). Catalysed by anthranilate synthase component I: trpE (HHL09_11155); anthranilate synthase component II: HHL09_11150. Alternatively: Chorismate + L-Glutamine <=> Anthranilate + Pyruvate + L-Glutamate (R00986, EC 4.1.3.27). Catalysed by anthranilate synthase component I: trpE; anthranilate synthase component II: HHL09_11150.
2) Anthranilate <=> N-(5-Phospho-D-ribosyl)anthranilate. N-(5-Phospho-D-ribosyl)anthranilate + Diphosphate <=> Anthranilate + 5-Phospho-alpha-D-ribose 1-diphosphate (R01073, EC 2.4.2.18). Catalysed by anthranilate phosphoribosyltransferase: trpD (HHL09_02795), HHL09_16675.
3) N-(5-Phospho-D-ribosyl)anthranilate <=> 1-(2-Carboxyphenylamino)-1-deoxy-D-ribulose 5-phosphate (R03509, EC 5.3.1.24). Catalysed by phosphoribosylanthranilate isomerase: HHL09_24055.
4) 1-(2-Carboxyphenylamino)-1-deoxy-D-ribulose 5-phosphate <=> Indoleglycerol phosphate. 1-(2-Carboxyphenylamino)-1-deoxy-D-ribulose 5-phosphate <=> Indoleglycerol phosphate + CO2 + H2O (R03508, EC 4.1.1.48). Catalysed by indole-3-glycerol phosphate synthase: trpC (HHL09_14080).
5) Indoleglycerol phosphate <=> L-Tryptophan. L-Serine + Indoleglycerol phosphate <=> L-Tryptophan + D-Glyceraldehyde 3-phosphate + H2O (R02722, EC 4.2.1.20). Catalysed by tryptophan synthase alpha chain: HHL09_02170; tryptophan synthase beta chain: trpB (HHL09_16640).

## Adenine ribonucleotide degradation, AMP => Urate (module M00958, complete in this genome)
1) AMP <=> IMP. Reaction R00181. No gene is listed for this step.
2) IMP <=> Inosine. IMP + H2O <=> Inosine + Orthophosphate (R01126, EC 3.1.3.5). Catalysed by 5'-nucleotidase: HHL09_13275; 5'-nucleotidase / UDP-sugar diphosphatase: HHL09_17460.
3) From the substrate of step 1: AMP <=> Adenosine. AMP + H2O <=> Adenosine + Orthophosphate (R00183, EC 3.1.3.5). Catalysed by 5'-nucleotidase: HHL09_13275; 5'-nucleotidase / UDP-sugar diphosphatase: HHL09_17460.
4) Adenosine <=> Inosine. Adenosine + H2O <=> Inosine + Ammonia (R01560, EC 3.5.4.4). Catalysed by adenosine deaminase: HHL09_21905; purine-nucleoside/S-methyl-5'-thioadenosine phosphorylase / adenosine deaminase: HHL09_01450.
5) Inosine <=> Hypoxanthine. Inosine + Orthophosphate <=> Hypoxanthine + alpha-D-Ribose 1-phosphate (R01863, EC 2.4.2.1). Catalysed by purine-nucleoside phosphorylase: HHL09_14285; purine-nucleoside/S-methyl-5'-thioadenosine phosphorylase / adenosine deaminase: HHL09_01450; purine/pyrimidine-nucleoside phosphorylase: HHL09_07485.
6) Hypoxanthine <=> Xanthine. Hypoxanthine + NAD+ + H2O <=> Xanthine + NADH + H+ (R01768, EC 1.17.1.4). Catalysed by xanthine dehydrogenase YagR molybdenum-binding subunit: HHL09_13670; xanthine dehydrogenase YagS FAD-binding subunit: HHL09_13665; xanthine dehydrogenase large subunit: xdhB (HHL09_09800); xanthine dehydrogenase YagT iron-sulfur-binding subunit: HHL09_13660.
7) Xanthine <=> Urate. Xanthine + NAD+ + H2O <=> Urate + NADH + H+ (R02103, EC 1.17.1.4). Catalysed by xanthine dehydrogenase YagR molybdenum-binding subunit: HHL09_13670; xanthine dehydrogenase YagS FAD-binding subunit: HHL09_13665; xanthine dehydrogenase large subunit: xdhB; xanthine dehydrogenase YagT iron-sulfur-binding subunit: HHL09_13660.

## Ornithine biosynthesis, glutamate => ornithine (module M00028, complete in this genome)
1) L-Glutamate <=> N-Acetyl-L-glutamate. Acetyl-CoA + L-Glutamate <=> CoA + N-Acetyl-L-glutamate (R00259, EC 2.3.1.1). Catalysed by glutamate N-acetyltransferase / amino-acid N-acetyltransferase: argJ (HHL09_11000); amino-acid N-acetyltransferase: HHL09_24225.
2) N-Acetyl-L-glutamate <=> N-Acetyl-L-glutamate 5-phosphate. ATP + N-Acetyl-L-glutamate <=> ADP + N-Acetyl-L-glutamate 5-phosphate (R02649, EC 2.7.2.8). Catalysed by acetylglutamate kinase: argB (HHL09_14895).
3) N-Acetyl-L-glutamate 5-phosphate <=> N-Acetyl-L-glutamate 5-semialdehyde. N-Acetyl-L-glutamate 5-semialdehyde + Orthophosphate + NADP+ <=> N-Acetyl-L-glutamate 5-phosphate + NADPH + H+ (R03443, EC 1.2.1.38). Catalysed by N-acetyl-gamma-glutamyl-phosphate reductase: HHL09_11005.
4) N-Acetyl-L-glutamate 5-semialdehyde <=> N-Acetylornithine. N-Acetylornithine + 2-Oxoglutarate <=> N-Acetyl-L-glutamate 5-semialdehyde + L-Glutamate (R02283, EC 2.6.1.11). Catalysed by acetylornithine/N-succinyldiaminopimelate aminotransferase: HHL09_14240.
5) N-Acetylornithine <=> L-Ornithine. N-Acetylornithine + L-Glutamate <=> L-Ornithine + N-Acetyl-L-glutamate (R02282, EC 2.3.1.35). Catalysed by glutamate N-acetyltransferase / amino-acid N-acetyltransferase: argJ.

## Guanine ribonucleotide biosynthesis, IMP => GDP,GTP (module M00050, complete in this genome)
1) IMP <=> Xanthosine 5'-phosphate. IMP + NAD+ + H2O <=> Xanthosine 5'-phosphate + NADH + H+ (R01130, EC 1.1.1.205). Catalysed by IMP dehydrogenase: guaB (HHL09_20555).
2) Xanthosine 5'-phosphate <=> GMP. ATP + Xanthosine 5'-phosphate + Ammonia <=> AMP + Diphosphate + GMP (R01230, EC 6.3.5.2). Catalysed by GMP synthase (glutamine-hydrolysing): guaA (HHL09_20560). Alternatively: ATP + Xanthosine 5'-phosphate + L-Glutamine + H2O <=> AMP + Diphosphate + GMP + L-Glutamate (R01231, EC 6.3.5.2). Catalysed by GMP synthase (glutamine-hydrolysing): guaA.
3) GMP <=> GDP. ATP + GMP <=> ADP + GDP (R00332, EC 2.7.4.8). Catalysed by guanylate kinase: gmk (HHL09_12475).
4) GDP <=> GTP. ATP + GDP <=> ADP + GTP (R00330, EC 2.7.4.6). Catalysed by nucleoside-diphosphate kinase: ndk.

## Pyrimidine ribonucleotide biosynthesis, UMP => UDP/UTP,CDP/CTP (module M00052, complete in this genome)
1) UMP <=> UDP. ATP + UMP <=> ADP + UDP (R00158, EC 2.7.4.22). Catalysed by uridylate kinase: HHL09_17985.
2) UDP <=> UTP. ATP + UDP <=> ADP + UTP (R00156, EC 2.7.4.6). Catalysed by nucleoside-diphosphate kinase: ndk.
3) UTP <=> CTP. ATP + UTP + Ammonia <=> ADP + Orthophosphate + CTP (R00571, EC 6.3.4.2). Catalysed by CTP synthase: HHL09_04175. Alternatively: ATP + UTP + L-Glutamine + H2O <=> ADP + Orthophosphate + CTP + L-Glutamate (R00573, EC 6.3.4.2). Catalysed by CTP synthase: HHL09_04175.
4) CTP <=> CDP. ATP + CDP <=> ADP + CTP (R00570, EC 2.7.4.6). Catalysed by nucleoside-diphosphate kinase: ndk.

## NAD biosynthesis, aspartate => quinolinate => NAD (module M00115, complete in this genome)
1) L-Aspartate <=> Iminoaspartate. L-Aspartate + Oxygen <=> Iminoaspartate + Hydrogen peroxide (R00481, EC 1.4.3.16). Catalysed by L-aspartate oxidase: nadB (HHL09_22330).
2) Iminoaspartate <=> Quinolinate. Quinolinate + 2 H2O + Orthophosphate <=> Iminoaspartate + Glycerone phosphate (R04292, EC 2.5.1.72). Catalysed by quinolinate synthase: nadA (HHL09_19455).
3) Quinolinate <=> Nicotinate D-ribonucleotide. Nicotinate D-ribonucleotide + Diphosphate + CO2 <=> Quinolinate + 5-Phospho-alpha-D-ribose 1-diphosphate (R03348, EC 2.4.2.19). Catalysed by nicotinate-nucleotide pyrophosphorylase (carboxylating): nadC (HHL09_25285).
4) Nicotinate D-ribonucleotide <=> Deamino-NAD+. ATP + Nicotinate D-ribonucleotide <=> Diphosphate + Deamino-NAD+ (R03005, EC 2.7.7.1, 2.7.7.18). Catalysed by nicotinate-nucleotide adenylyltransferase: nadD (HHL09_04445); HTH-type transcriptional regulator, transcriptional repressor of NAD biosynthesis genes: HHL09_12310.
5) Deamino-NAD+ <=> NAD+. ATP + Deamino-NAD+ + L-Glutamine + H2O <=> AMP + Diphosphate + NAD+ + L-Glutamate (R00257, EC 6.3.5.1). Catalysed by NAD+ synthase (glutamine-hydrolysing): HHL09_14630, HHL09_22275.

## Pantothenate biosynthesis, valine/L-aspartate => pantothenate (module M00119, complete in this genome)
1) L-Valine <=> 3-Methyl-2-oxobutanoic acid. Reaction R01214 (HHL09_03480, ilvE), as in step 5 of module M00019.
2) 3-Methyl-2-oxobutanoic acid <=> 2-Dehydropantoate. 5,10-Methylenetetrahydrofolate + 3-Methyl-2-oxobutanoic acid + H2O <=> Tetrahydrofolate + 2-Dehydropantoate (R01226, EC 2.1.2.11). Catalysed by 3-methyl-2-oxobutanoate hydroxymethyltransferase: panB (HHL09_02205).
3) 2-Dehydropantoate <=> (R)-Pantoate. (R)-Pantoate + NADP+ <=> 2-Dehydropantoate + NADPH + H+ (R02472, EC 1.1.1.169). Catalysed by 2-dehydropantoate 2-reductase: HHL09_14290.
4) New starting compound: L-Aspartate <=> beta-Alanine. L-Aspartate <=> beta-Alanine + CO2 (R00489, EC 4.1.1.11). Catalysed by aspartate 1-decarboxylase: HHL09_08450.
5) (R)-Pantoate + beta-Alanine <=> Pantothenate. ATP + (R)-Pantoate + beta-Alanine <=> AMP + Diphosphate + Pantothenate (R02473, EC 6.3.2.1). Catalysed by pantoate--beta-alanine ligase: HHL09_22335.

## Biotin biosynthesis, pimeloyl-ACP/CoA => biotin (module M00123, complete in this genome)
1) Pimeloyl-[acyl-carrier protein] <=> 8-Amino-7-oxononanoate. Pimeloyl-[acyl-carrier protein] + L-Alanine <=> 8-Amino-7-oxononanoate + Acyl-carrier protein + CO2 (R10124, EC 2.3.1.47). Catalysed by 8-amino-7-oxononanoate synthase: HHL09_03845, HHL09_08190.
2) New starting compound: Pimeloyl-CoA <=> 8-Amino-7-oxononanoate. Pimeloyl-CoA + L-Alanine <=> 8-Amino-7-oxononanoate + CoA + CO2 (R03210, EC 2.3.1.47). Catalysed by 8-amino-7-oxononanoate synthase: HHL09_03845, HHL09_08190.
3) 8-Amino-7-oxononanoate <=> 7,8-Diaminononanoate. S-Adenosyl-L-methionine + 8-Amino-7-oxononanoate <=> S-Adenosyl-4-methylthio-2-oxobutanoate + 7,8-Diaminononanoate (R03231, EC 2.6.1.62). Catalysed by adenosylmethionine---8-amino-7-oxononanoate aminotransferase: bioA (HHL09_10100).
4) 7,8-Diaminononanoate <=> Dethiobiotin. ATP + 7,8-Diaminononanoate + CO2 <=> ADP + Orthophosphate + Dethiobiotin (R03182, EC 6.3.3.3). Catalysed by dethiobiotin synthetase: bioD (HHL09_07645).
5) Dethiobiotin <=> Biotin. Dethiobiotin + Sulfur donor + 2 S-Adenosyl-L-methionine + 2 e- + 2 H+ <=> Biotin + 2 L-Methionine + 2 5'-Deoxyadenosine (R01078, EC 2.8.1.6). Catalysed by biotin synthase: bioB (HHL09_21385).

## Galacturonate degradation, bacteria, galacturonate => pyruvate + glyceraldehyde-3P (module M00631, complete in this genome)
1) D-Galacturonate <=> D-Tagaturonate (R01983, EC 5.3.1.12). Catalysed by glucuronate isomerase: uxaC (HHL09_01370).
2) D-Tagaturonate <=> D-Altronate. D-Altronate + NAD+ <=> D-Tagaturonate + NADH + H+ (R02555, EC 1.1.1.58). Catalysed by tagaturonate reductase: HHL09_13875.
3) D-Altronate <=> 2-Dehydro-3-deoxy-D-gluconate. D-Altronate <=> 2-Dehydro-3-deoxy-D-gluconate + H2O (R01540, EC 4.2.1.7). Catalysed by altronate hydrolase: HHL09_13870.
4) 2-Dehydro-3-deoxy-D-gluconate <=> 2-Dehydro-3-deoxy-6-phospho-D-gluconate. ATP + 2-Dehydro-3-deoxy-D-gluconate <=> ADP + 2-Dehydro-3-deoxy-6-phospho-D-gluconate (R01541, EC 2.7.1.45). Catalysed by 2-dehydro-3-deoxygluconokinase: HHL09_15945.
5) 2-Dehydro-3-deoxy-6-phospho-D-gluconate <=> Pyruvate + D-Glyceraldehyde 3-phosphate. 2-Dehydro-3-deoxy-6-phospho-D-gluconate <=> D-Glyceraldehyde 3-phosphate + Pyruvate (R05605, EC 4.1.2.14). Catalysed by 2-dehydro-3-deoxyphosphogluconate aldolase / (4S)-4-hydroxy-2-oxoglutarate aldolase: eda (HHL09_15245).

## Molybdenum cofactor biosynthesis, GTP => molybdenum cofactor (module M00880, complete in this genome)
1) GTP <=> (8S)-3',8-Cyclo-7,8-dihydroguanosine 5'-triphosphate. GTP + S-Adenosyl-L-methionine + Reduced acceptor <=> (8S)-3',8-Cyclo-7,8-dihydroguanosine 5'-triphosphate + 5'-Deoxyadenosine + L-Methionine + Acceptor (R09394, EC 4.1.99.22). Catalysed by GTP 3',8-cyclase: moaA (HHL09_22650).
2) (8S)-3',8-Cyclo-7,8-dihydroguanosine 5'-triphosphate <=> Precursor Z. (8S)-3',8-Cyclo-7,8-dihydroguanosine 5'-triphosphate + H2O <=> Precursor Z + Diphosphate (R11372, EC 4.6.1.17). Catalysed by cyclic pyranopterin monophosphate synthase: moaC (HHL09_14370).
3) Precursor Z <=> Molybdopterin. Precursor Z + 2 Thiocarboxy-[sulfur-carrier protein] <=> Molybdopterin + 2 Sulfur-carrier protein (R09395, EC 2.8.1.12). Catalysed by molybdopterin synthase catalytic subunit: HHL09_14385.
4) Molybdopterin <=> Adenylated molybdopterin. ATP + Molybdopterin <=> Diphosphate + Adenylated molybdopterin (R09726, EC 2.7.7.75). Catalysed by molybdopterin adenylyltransferase: mog (HHL09_14365).
5) Adenylated molybdopterin <=> Molybdoenzyme molybdenum cofactor. Adenylated molybdopterin + Molybdate <=> Molybdoenzyme molybdenum cofactor + AMP + H2O (R09735, EC 2.10.1.1). Catalysed by molybdopterin molybdotransferase: HHL09_14375.

## Adenine ribonucleotide biosynthesis, IMP => ADP,ATP (module M00049, complete in this genome)
1) IMP <=> N6-(1,2-Dicarboxyethyl)-AMP. GTP + IMP + L-Aspartate <=> GDP + Orthophosphate + N6-(1,2-Dicarboxyethyl)-AMP (R01135, EC 6.3.4.4). Catalysed by adenylosuccinate synthase: HHL09_06495.
2) N6-(1,2-Dicarboxyethyl)-AMP <=> AMP. N6-(1,2-Dicarboxyethyl)-AMP <=> Fumarate + AMP (R01083, EC 4.3.2.2). Catalysed by adenylosuccinate lyase: HHL09_06990.
3) AMP <=> ADP. ATP + AMP <=> 2 ADP (R00127, EC 2.7.4.3). Catalysed by adenylate kinase: HHL09_09625, HHL09_17970.
4) ADP <=> ATP. ATP + NDP <=> ADP + Nucleoside triphosphate (R00331, EC 2.7.4.6). Catalysed by nucleoside-diphosphate kinase: ndk.

## Assimilatory sulfate reduction, sulfate => H2S (module M00176, complete in this genome)
1) Sulfate <=> Adenylyl sulfate. ATP + Sulfate <=> Diphosphate + Adenylyl sulfate (R00529, EC 2.7.7.4). Catalysed by sulfate adenylyltransferase subunit 1: cysN (HHL09_14565); sulfate adenylyltransferase subunit 2: cysD (HHL09_14560).
2) Adenylyl sulfate <=> 3'-Phosphoadenylyl sulfate. ATP + Adenylyl sulfate <=> ADP + 3'-Phosphoadenylyl sulfate (R00509, EC 2.7.1.25). Catalysed by adenylylsulfate kinase: cysC (HHL09_14555).
3) 3'-Phosphoadenylyl sulfate <=> Sulfite. Thioredoxin + 3'-Phosphoadenylyl sulfate <=> Thioredoxin disulfide + Sulfite + Adenosine 3',5'-bisphosphate (R02021, EC 1.8.4.8). Catalysed by phosphoadenosine phosphosulfate reductase: HHL09_23630.
4) Sulfite <=> Hydrogen sulfide. Hydrogen sulfide + 3 NADP+ + 3 H2O <=> Sulfite + 3 NADPH + 3 H+ (R00858, EC 1.8.1.2). Catalysed by sulfite reductase (NADPH) flavoprotein alpha-component: HHL09_19165, HHL09_23620; sulfite reductase (NADPH) hemoprotein beta-component: HHL09_23625.

## Glycine cleavage system (module M00621, complete in this genome)
1) Glycine + Lipoylprotein <=> [Protein]-S8-aminomethyldihydrolipoyllysine + CO2 (R03425, EC 1.4.4.2). Catalysed by glycine cleavage system P protein (glycine dehydrogenase): gcvP (HHL09_23290).
2) [Protein]-S8-aminomethyldihydrolipoyllysine + Tetrahydrofolate <=> Dihydrolipoylprotein + 5,10-Methylenetetrahydrofolate + Ammonia (R04125, EC 2.1.2.10). Catalysed by glycine cleavage system T protein (aminomethyltransferase): gcvT (HHL09_21750).
3) Dihydrolipoylprotein <=> Lipoylprotein. Dihydrolipoylprotein + NAD+ <=> Lipoylprotein + NADH + H+ (R03815, EC 1.8.1.4). Catalysed by dihydrolipoyl dehydrogenase: lpdA.
4) From the substrate of step 2: Glycine + Tetrahydrofolate <=> Ammonia + 5,10-Methylenetetrahydrofolate. Glycine + Tetrahydrofolate + NAD+ <=> 5,10-Methylenetetrahydrofolate + Ammonia + CO2 + NADH + H+ (R01221, EC 1.4.1.27). Catalysed by glycine cleavage system P protein (glycine dehydrogenase): gcvP; dihydrolipoyl dehydrogenase: lpdA; glycine cleavage system T protein (aminomethyltransferase): gcvT; glycine cleavage system H protein: gcvH (HHL09_21755).

## Leucine biosynthesis, 2-oxoisovalerate => 2-oxoisocaproate (module M00432, complete in this genome)
1) 3-Methyl-2-oxobutanoic acid + Acetyl-CoA <=> alpha-Isopropylmalate. alpha-Isopropylmalate + CoA <=> Acetyl-CoA + 3-Methyl-2-oxobutanoic acid + H2O (R01213, EC 2.3.3.13). Catalysed by 2-isopropylmalate synthase: leuA (HHL09_12435), HHL09_17155.
2) alpha-Isopropylmalate => (2R,3S)-3-Isopropylmalate. alpha-Isopropylmalate <=> 2-Isopropylmaleate + H2O (R03968, EC 4.2.1.33). Catalysed by 3-isopropylmalate/(R)-2-methylmalate dehydratase large subunit: leuC (HHL09_14960); 3-isopropylmalate/(R)-2-methylmalate dehydratase small subunit: leuD (HHL09_14955). Then: (2R,3S)-3-Isopropylmalate <=> 2-Isopropylmaleate + H2O (R04001, EC 4.2.1.33). Catalysed by 3-isopropylmalate/(R)-2-methylmalate dehydratase large subunit: leuC; 3-isopropylmalate/(R)-2-methylmalate dehydratase small subunit: leuD.
3) (2R,3S)-3-Isopropylmalate <=> 4-Methyl-2-oxopentanoate. (2R,3S)-3-Isopropylmalate + NAD+ <=> (2S)-2-Isopropyl-3-oxosuccinate + NADH + H+ (R04426, EC 1.1.1.85). Catalysed by 3-isopropylmalate dehydrogenase: leuB (HHL09_03070). Then: 4-Methyl-2-oxopentanoate + CO2 <=> (2S)-2-Isopropyl-3-oxosuccinate (R01652). Non-enzymatic.

## Fatty acid biosynthesis, initiation (module M00082, complete in this genome)
1) Acetyl-CoA <=> Malonyl-CoA. ATP + Acetyl-CoA + HCO3- <=> ADP + Orthophosphate + Malonyl-CoA (R00742, EC 6.4.1.2). Catalysed by acetyl-CoA carboxylase, biotin carboxylase subunit: accC (HHL09_12170); acetyl-CoA carboxylase carboxyl transferase subunit alpha: HHL09_01805; acetyl-CoA carboxylase carboxyl transferase subunit beta: HHL09_21940; acetyl-CoA carboxylase biotin carboxyl carrier protein: accB (HHL09_12175).
2) Malonyl-CoA <=> Malonyl-[acyl-carrier protein]. Malonyl-CoA + Acyl-carrier protein <=> CoA + Malonyl-[acyl-carrier protein] (R01626, EC 2.3.1.39). Catalysed by [acyl-carrier-protein] S-malonyltransferase: fabD (HHL09_01525).
3) From the substrate of step 1: Acetyl-CoA <=> Acetyl-[acyl-carrier protein]. Reaction R01624. No gene is listed for this step.
4) Acetyl-[acyl-carrier protein] + Malonyl-[acyl-carrier protein] <=> Acetoacetyl-[acp]. Reaction R04355 (HHL09_06440, fabF), as in step 1 of module M00083.
* Alternative to steps 3-4: Acetyl-CoA + Malonyl-[acyl-carrier protein] <=> Acetoacetyl-[acp]. Acetyl-CoA + Malonyl-[acyl-carrier protein] <=> Acetoacetyl-[acp] + CoA + CO2 (R10707, EC 2.3.1.180). Catalysed by 3-oxoacyl-[acyl-carrier-protein] synthase III: HHL09_03080, HHL09_09505.

## Glycogen biosynthesis, glucose-1P => glycogen/starch (module M00854, complete in this genome)
1) D-Glucose 1-phosphate <=> UDP-glucose. UTP + D-Glucose 1-phosphate <=> Diphosphate + UDP-glucose (R00289, EC 2.7.7.9). Catalysed by UTP--glucose-1-phosphate uridylyltransferase: HHL09_20545.
2) UDP-glucose <=> Amylose. UDP-glucose + Amylose <=> UDP + Amylose (R00292, EC 2.4.1.11). Catalysed by glycogen synthase: HHL09_00250, HHL09_05165.
3) From the substrate of step 1: D-Glucose 1-phosphate <=> ADP-glucose. Reaction R00948. No gene is listed for this step.
4) ADP-glucose <=> Amylose. ADP-glucose + Amylose <=> ADP + Amylose (R02421, EC 2.4.1.21). Catalysed by starch synthase: HHL09_06740, HHL09_16685.
5) Amylose <=> Starch (R02110, EC 2.4.1.18). Catalysed by 1,4-alpha-glucan branching enzyme: HHL09_16690, HHL09_23765.

## Lipoic acid biosynthesis, plants and bacteria, octanoyl-ACP => dihydrolipoyl-E2/H (module M00881, complete in this genome)
1) Octanoyl-[acp] <=> [Lipoyl-carrier protein E2]-N6-octanoyl-L-lysine. Octanoyl-[acp] + Lipoyl-carrier protein E2 <=> [Lipoyl-carrier protein E2]-N6-octanoyl-L-lysine + Acyl-carrier protein (R12427, EC 2.3.1.181). Catalysed by lipoyl(octanoyl) transferase: lipB (HHL09_25635).
2) [Lipoyl-carrier protein E2]-N6-octanoyl-L-lysine <=> Enzyme N6-(dihydrolipoyl)lysine. [Lipoyl-carrier protein E2]-N6-octanoyl-L-lysine + [Fe-S] cluster scaffold protein carrying a [4Fe-4S]2+ cluster + 2 S-Adenosyl-L-methionine + 2 Reduced [2Fe-2S] ferredoxin + 8 H+ <=> Enzyme N6-(dihydrolipoyl)lysine + [Fe-S] cluster scaffold protein + 2 Hydrogen sulfide + 4 Fe2+ + 2 L-Methionine + 2 5'-Deoxyadenosine + 2 Oxidized [2Fe-2S] ferredoxin (R12423, EC 2.8.1.8). Catalysed by lipoyl synthase: lipA (HHL09_16895).
3) From the substrate of step 1: Octanoyl-[acp] <=> [Glycine cleavage system H]-N6-octanoyl-L-lysine. Octanoyl-[acp] + Glycine cleavage system H <=> [Glycine cleavage system H]-N6-octanoyl-L-lysine + Acyl-carrier protein (R12428, EC 2.3.1.181). Catalysed by lipoyl(octanoyl) transferase: lipB; lipoyl(octanoyl) transferase: HHL09_17495.
4) [Glycine cleavage system H]-N6-octanoyl-L-lysine <=> Dihydrolipoylprotein. [Glycine cleavage system H]-N6-octanoyl-L-lysine + [Fe-S] cluster scaffold protein carrying a [4Fe-4S]2+ cluster + 2 S-Adenosyl-L-methionine + 2 Reduced [2Fe-2S] ferredoxin + 8 H+ <=> Dihydrolipoylprotein + [Fe-S] cluster scaffold protein + 2 Hydrogen sulfide + 4 Fe2+ + 2 L-Methionine + 2 5'-Deoxyadenosine + 2 Oxidized [2Fe-2S] ferredoxin (R12424, EC 2.8.1.8). Catalysed by lipoyl synthase: lipA.

## Guanine ribonucleotide degradation, GMP => Urate (module M00959, complete in this genome)
1) GMP <=> Guanosine. GMP + H2O <=> Guanosine + Orthophosphate (R01227, EC 3.1.3.5). Catalysed by 5'-nucleotidase: HHL09_13275; 5'-nucleotidase / UDP-sugar diphosphatase: HHL09_17460.
2) Guanosine <=> Guanine. Guanosine + Orthophosphate <=> Guanine + alpha-D-Ribose 1-phosphate (R02147, EC 2.4.2.1). Catalysed by purine-nucleoside phosphorylase: HHL09_14285; purine-nucleoside/S-methyl-5'-thioadenosine phosphorylase / adenosine deaminase: HHL09_01450; purine/pyrimidine-nucleoside phosphorylase: HHL09_07485.
3) Guanine <=> Xanthine. Guanine + H2O <=> Xanthine + Ammonia (R01676, EC 3.5.4.3). Catalysed by guanine deaminase: HHL09_00775, HHL09_13575.
4) Xanthine <=> Urate. Reaction R02103 (HHL09_13670, HHL09_13665, xdhB, HHL09_13660), as in step 7 of module M00958.

## Proline biosynthesis, glutamate => proline (module M00015, complete in this genome)
1) L-Glutamate <=> L-Glutamyl 5-phosphate. ATP + L-Glutamate <=> ADP + L-Glutamyl 5-phosphate (R00239, EC 2.7.2.11). Catalysed by glutamate 5-kinase: proB (HHL09_21185).
2) L-Glutamyl 5-phosphate <=> L-Glutamate 5-semialdehyde. L-Glutamate 5-semialdehyde + Orthophosphate + NADP+ <=> L-Glutamyl 5-phosphate + NADPH + H+ (R03313, EC 1.2.1.41). Catalysed by glutamate-5-semialdehyde dehydrogenase: HHL09_21190.
3) L-Glutamate 5-semialdehyde <=> (S)-1-Pyrroline-5-carboxylate. L-Glutamate 5-semialdehyde <=> (S)-1-Pyrroline-5-carboxylate + H2O (R03314). Non-enzymatic.
4) (S)-1-Pyrroline-5-carboxylate <=> L-Proline. L-Proline + NADP+ <=> (S)-1-Pyrroline-5-carboxylate + NADPH + H+ (R01251, EC 1.5.1.2). Catalysed by pyrroline-5-carboxylate reductase: proC (HHL09_20900).

## Phosphatidylethanolamine (PE) biosynthesis, PA => PS => PE (module M00093, complete in this genome)
1) Phosphatidate <=> CDP-diacylglycerol. CTP + Phosphatidate <=> Diphosphate + CDP-diacylglycerol (R01799, EC 2.7.7.41). Catalysed by phosphatidate cytidylyltransferase: HHL09_08075.
2) CDP-diacylglycerol <=> Phosphatidylserine. CDP-diacylglycerol + L-Serine <=> CMP + Phosphatidylserine (R01800, EC 2.7.8.8). Catalysed by CDP-diacylglycerol---serine O-phosphatidyltransferase: pssA (HHL09_21290).
3) Phosphatidylserine <=> Phosphatidylethanolamine. Phosphatidylserine <=> Phosphatidylethanolamine + CO2 (R02055, EC 4.1.1.65). Catalysed by phosphatidylserine decarboxylase: HHL09_04295.

## Arginine biosynthesis, ornithine => arginine (module M00844, complete in this genome)
1) Carbamoyl phosphate + L-Ornithine <=> L-Citrulline. Carbamoyl phosphate + L-Ornithine <=> Orthophosphate + L-Citrulline (R01398, EC 2.1.3.3). Catalysed by ornithine carbamoyltransferase: argF (HHL09_14235).
2) L-Citrulline + L-Aspartate <=> N-(L-Arginino)succinate. ATP + L-Citrulline + L-Aspartate <=> AMP + Diphosphate + N-(L-Arginino)succinate (R01954, EC 6.3.4.5). Catalysed by argininosuccinate synthase: HHL09_05660.
3) N-(L-Arginino)succinate <=> L-Arginine + Fumarate. N-(L-Arginino)succinate <=> Fumarate + L-Arginine (R01086, EC 4.3.2.1). Catalysed by argininosuccinate lyase: argH (HHL09_20460).

## Cysteine biosynthesis, serine => cysteine (module M00021, complete in this genome)
1) L-Serine <=> O-Acetyl-L-serine. L-Serine + Acetyl-CoA <=> O-Acetyl-L-serine + CoA (R00586, EC 2.3.1.30). Catalysed by serine O-acetyltransferase: HHL09_01930, cysE (HHL09_04610).
2) O-Acetyl-L-serine + Hydrogen sulfide <=> L-Cysteine. O-Acetyl-L-serine + Hydrogen sulfide <=> L-Cysteine + Acetate (R00897, EC 2.5.1.47). Catalysed by cysteine synthase: HHL09_01925, HHL09_21095, cysK (HHL09_23635).
